Organism: Homo sapiens
Category: Metabolic

## Summary
A triglyceride (TG, triacylglycerol, TAG, or triacylglyceride) is an ester derived from glycerol and three fatty acids. Triglycerides are the main constituents of body fat in humans and other animals, as well as vegetable fat. They are also present in the blood to enable the bidirectional transference of adipose fat and blood glucose from the liver, and are a major component of human skin oils. (Wikipedia) De novo biosynthesis of triglycerides is also known as the phosphatidic acid pathway, and it is mainly associated with the liver and adipose tissue. All membrane-localized enzymes are coloured dark green in the image. First, dihydroxyacetone phosphate (or glycerone phosphate) from glycolysis is used by the cytosolic enzyme glycerol-3-phosphate dehydrogenase [NAD(+)] to synthesize sn-glycerol 3-phosphate. Second, the mitochondrial outer membrane enzyme glycerol-3-phosphate acyltransferase esterifies an acyl-group to the sn-1 position of sn-glycerol 3-phosphate to form 1-acyl-sn-glycerol 3-phosphate (lysophosphatidic acid or LPA). The next three steps are localized to the endoplasmic reticulum membrane. The enzyme 1-acyl-sn-glycerol-3-phosphate acyltransferase converts LPA into phosphatidic acid (1,2-diacyl-sn-glycerol 3-phosphate) by esterifying an acyl-group to the sn-2 position of the glycerol backbone. Next, magnesium-dependent phosphatidate phosphatase catalyzes the conversion of phosphatidic acid into diacylglycerol. Last, the enzyme diacylglycerol O-acyltransferase synthesizes triacylglycerol from diacylglycerol and a fatty acyl-CoA.

## Proteins
Glycerol-3-phosphate acyltransferase 1, mitochondrial (GPAM, Q9HCL2); Glycerol-3-phosphate dehydrogenase [NAD(+)], cytoplasmic (GPD1, P21695); 1-acyl-sn-glycerol-3-phosphate acyltransferase alpha (AGPAT1, Q99943); Diacylglycerol O-acyltransferase 1 (DGAT1, O75907); Phosphatidate phosphatase LPIN1 (LPIN1, Q14693)

## Metabolites
Coenzyme A; DG(24:1(15Z)/24:1(15Z)/0:0); Dihydroxyacetone phosphate; Glycerol 3-phosphate; Hydrogen Ion; LPA(24:1(15Z)/0:0); NAD; NADH; Nervonoyl-CoA; PA(24:1(15Z)/24:1(15Z)); Phosphate; TG(24:1(15Z)/24:1(15Z)/18:3(6Z,9Z,12Z)); Water; gamma-Linolenoyl-CoA

## Steps
1. NADH + Dihydroxyacetone phosphate + Hydrogen Ion => NAD + Glycerol 3-phosphate; catalysed by Glycerol-3-phosphate dehydrogenase [NAD(+)], cytoplasmic (GPD1)
2. Nervonoyl-CoA + Glycerol 3-phosphate => Coenzyme A + LPA(24:1(15Z)/0:0); catalysed by Glycerol-3-phosphate acyltransferase 1, mitochondrial (GPAM)
3. Nervonoyl-CoA + LPA(24:1(15Z)/0:0) => Coenzyme A + PA(24:1(15Z)/24:1(15Z)); catalysed by 1-acyl-sn-glycerol-3-phosphate acyltransferase alpha (AGPAT1)
4. PA(24:1(15Z)/24:1(15Z)) + Water => Phosphate + DG(24:1(15Z)/24:1(15Z)/0:0); catalysed by Phosphatidate phosphatase LPIN1 (LPIN1)
5. gamma-Linolenoyl-CoA + DG(24:1(15Z)/24:1(15Z)/0:0) => Coenzyme A + TG(24:1(15Z)/24:1(15Z)/18:3(6Z,9Z,12Z)); catalysed by Diacylglycerol O-acyltransferase 1 (DGAT1)

## Linked pathways
Glycolysis via Dihydroxyacetone phosphate

## References
PMID 18238778, PMID 21873652, PMID 16214399, PMID 8944226, PMID 24549054, PMID 7772607, PMID 14702039, PMID 17974005

Pathway: De Novo Triacylglycerol Biosynthesis TG(24:1(15Z)/24:1(15Z)/18:3(6Z,9Z,12Z)) (SMP0023961, PW024836)